Cysteine and methionine metabolism in an organism or community that the file does not name
Subsystem of Peptostreptococcaceae_MAG_01_testmultiplegenomes (TheMEMOLab/SalmonMicrobialGenomeAtlas_SMGA), a genome-scale metabolic model of an organism or community that the file does not name. It holds 12 reactions and 10 genes.
The model file names no subsystems; reactions are grouped by the subsystem or pathway that their identifiers have in BiGG, VMH, KEGG or MetaCyc, so a group may be only a fragment of its pathway.

1. S Adenosyl L homocysteine hydrolase, EC 3.3.1.1
   H2O + S-Adenosyl-L-homocysteine → Adenosine + L-Homocysteine  (cytosol)
   Genes: unknown gene

2. 5 Methyltetrahydrofolate L homocysteine S methyltransferase, EC 2.1.1.13
   L-Homocysteine + 5-Methyltetrahydrofolate ⇌ L-Methionine + 5,6,7,8-Tetrahydrofolate  (cytosol)
   Genes: Peptostreptococcaceae_MAG_01__testmultiplegenomes.RAST.CDS.1112 or Peptostreptococcaceae_MAG_01__testmultiplegenomes.RAST.CDS.1111

3. ATP L methionine S adenosyltransferase, EC 2.5.1.6
   ATP + H2O + L-Methionine → H+ + Phosphate + Diphosphate + S-Adenosyl-L-methionine  (cytosol)
   Genes: Peptostreptococcaceae_MAG_01__testmultiplegenomes.RAST.CDS.1465

4. acetyl CoA L serine O acetyltransferase, EC 2.3.1.30
   Acetyl-CoA + L-Serine → CoA + O-Acetyl-L-serine  (cytosol)
   Genes: Peptostreptococcaceae_MAG_01__testmultiplegenomes.RAST.CDS.1226

5. O3 acetyl L serine hydrogen sulfide 2 amino 2 carboxyethyltransferase, EC 2.5.1.47, 2.5.1.65
   O-Acetyl-L-serine + Hydrogen sulfide → Acetate + L-Cysteine  (cytosol)
   Genes: Peptostreptococcaceae_MAG_01__testmultiplegenomes.RAST.CDS.1225

6. L Cysteine 2 oxoglutarate aminotransferase, EC 2.6.1.1, 2.6.1.3
   2-Oxoglutarate + L-Cysteine ⇌ L-Glutamate + Mercaptopyruvate  (cytosol)
   Genes: Peptostreptococcaceae_MAG_01__testmultiplegenomes.RAST.CDS.1024 or Peptostreptococcaceae_MAG_01__testmultiplegenomes.RAST.CDS.1343

7. O Succinyl L homoserine succinate lyase adding cysteine, EC 2.5.1.48, 4.2.99.9
   L-Cysteine + O-Succinyl-L-homoserine ⇌ H+ + Succinate + L-Cystathionine  (cytosol)
   Genes: Peptostreptococcaceae_MAG_01__testmultiplegenomes.RAST.CDS.2130

8. 3 Sulfino L alanine 4 carboxy lyase, EC 4.1.1.12
   H+ + 3-Sulfino-L-alanine ⇌ L-Alanine + Sulfur dioxide  (cytosol)
   Genes: Peptostreptococcaceae_MAG_01__testmultiplegenomes.RAST.CDS.370

9. O acetyl L homoserine hydrogen sulfide S 3 amino 3 carboxypropyltransferase, EC 2.5.1.49, 4.2.99.10
   Hydrogen sulfide + O Acetyl L homoserine → L-Homocysteine + Acetate  (cytosol)
   Genes: Peptostreptococcaceae_MAG_01__testmultiplegenomes.RAST.CDS.2130

10. Succinyl CoA L homoserine O succinyltransferase, EC 2.3.1.46
   Succinyl-CoA + L-Homoserine → CoA + O-Succinyl-L-homoserine  (cytosol)
   Genes: Peptostreptococcaceae_MAG_01__testmultiplegenomes.RAST.CDS.2129

11. O4 succinyl L homoserine hydrogen sulfide S 3 amino 3 carboxypropyltransferase, EC 2.5.1.-, 2.5.1.48
   Hydrogen sulfide + O-Succinyl-L-homoserine → L-Homocysteine + Succinate  (cytosol)
   Genes: Peptostreptococcaceae_MAG_01__testmultiplegenomes.RAST.CDS.2130

12. O acetyl L homoserine acetate lyase L homocysteine forming
   O Acetyl L homoserine + Thiosulfate + Reduced thioredoxin → H+ + L-Homocysteine + Acetate + Sulfite + Oxidized thioredoxin  (cytosol)
   Genes: Peptostreptococcaceae_MAG_01__testmultiplegenomes.RAST.CDS.2130